One subsystem of EMBL GEMs Morganella morganii subsp morganii KT, a genome-scale metabolic model of Morganella morganii subsp morganii KT: 9 reactions and 9 genes.
The model file names no subsystems; reactions are grouped by the subsystem or pathway that their identifiers have in BiGG, VMH, KEGG or MetaCyc, so a group may be only a fragment of its pathway.

- Glycolaldehyde + H2O + Nicotinamide adenine dinucleotide -> Glycolate + 2 H+ + Nicotinamide adenine dinucleotide - reduced in the cytosol. Glycolaldehyde dehydrogenase (EC 1.2.1.21), no gene assigned.
- 5-Formyltetrahydrofolate + H+ -> H2O + 5,10-Methenyltetrahydrofolate in the cytosol. Aminomethyltransferase (EC 2.1.2.10), encoded by WP_004238347.1.
- H2O + 5,10-Methenyltetrahydrofolate <-> 10-Formyltetrahydrofolate + H+ in the cytosol. Methenyltetrahydrofolate cyclohydrolase (EC 3.5.4.9), encoded by WP_004241000.1.
- 10-Formyltetrahydrofolate + H2O -> Formate + H+ + 5,6,7,8-Tetrahydrofolate in the cytosol. Formyltetrahydrofolate deformylase (EC 3.5.1.10), encoded by WP_004238205.1.
- Glycine + Nicotinamide adenine dinucleotide + 5,6,7,8-Tetrahydrofolate -> CO2 + 5,10-Methylenetetrahydrofolate + Nicotinamide adenine dinucleotide - reduced + Ammonium in the cytosol. Glycine Cleavage System (EC 2.1.2.10), encoded by WP_004238338.1 and WP_004238339.1 and WP_004238341.1 and WP_004238360.1.
- 5,10-Methylenetetrahydrofolate + Nicotinamide adenine dinucleotide phosphate <-> 5,10-Methenyltetrahydrofolate + Nicotinamide adenine dinucleotide phosphate - reduced in the cytosol. Methylenetetrahydrofolate dehydrogenase (NADP) (EC 1.5.1.5), encoded by WP_004241000.1.
- H2O + 5,10-Methenyltetrahydrofolate -> 5-Formyltetrahydrofolate + H+ in the cytosol. Tetrahydrofolate aminomethyltransferase (EC 2.1.2.10), encoded by WP_004236943.1.
- 2 H+ + 5,10-Methylenetetrahydrofolate + Nicotinamide adenine dinucleotide - reduced -> 5-Methyltetrahydrofolate + Nicotinamide adenine dinucleotide in the cytosol. 5,10-methylenetetrahydrofolate reductase (NADH) (EC 1.5.1.20), encoded by WP_004236596.1.
- H+ + 5,10-Methylenetetrahydrofolate + Nicotinamide adenine dinucleotide - reduced -> 5-Methyltetrahydrofolate + Nicotinamide adenine dinucleotide in the cytosol. 5,10-methylenetetrahydrofolate reductase (NADH) (EC 1.5.1.20), encoded by WP_004236596.1.

Subsystem: Folate Metabolism